iMb5G_B1 (SBRG/bigg_models_data): superpathway of guanosine nucleotides de novo biosynthesis II
Organism: an organism or community that the file does not name
4 reactions and 3 genes.

reaction | equation | compartment | EC | gene rule | PMID
RNDR2: ribonucleoside-diphosphate reductase (gdp) | a reduced thioredoxin + GDP -> H2O + an oxidized thioredoxin + dGDP | cytoplasm | 1.17.4.1 | - | -
NDPK5: nucleoside-diphosphate kinase (atp:dgdp) | ATP + dGDP -> ADP + dGTP | cytoplasm | 2.7.4.6 | METBU_RS0118170 | -
IMPD: imp dehydrogenase | H2O + NAD+ + IMP -> NADH + H+ + XMP | cytoplasm | 1.1.1.205 | METBU_RS0114810 | -
GMPS2: gmp synthase | H2O + ATP + L-glutamine + XMP -> 2 H+ + AMP + diphosphate + L-glutamate + GMP | cytoplasm | 6.3.5.2 | METBU_RS0114805 | -

Genes: METBU_RS0118170, METBU_RS0114810, METBU_RS0114805